One subsystem of Path2Models BMID000000141067, a genome-scale metabolic model of Actinoplanes missouriensis (strain ATCC 14538 / DSM 43046 / CBS 188.64 / JCM 3121 / NCIMB 12654 / NBRC 102363 / 431): 14 reactions and 7 genes.
The model assigns no subsystems; reactions are grouped by the KEGG pathway of their KEGG reaction, so a group may be only a fragment of its pathway. Arrows are two-way because the pipeline did not curate directions.

- H2O + pyridoxamine 5'-phosphate(1-) + dioxygen ⇌ NH4(+) + pyridoxal 5'-phosphate + hydrogen peroxide in the intracellular. Pyridoxamine-5'-phosphate:oxygen oxidoreductase (deaminating) (EC 1.4.3.5), encoded by AMIS_3900.
- H2O + dioxygen + pyridoxaminium(1+) ⇌ NH4(+) + hydrogen peroxide + pyridoxal in the intracellular. Pyridoxamine:oxygen oxidoreductase (deaminating) (EC 1.4.3.5), encoded by AMIS_3900.
- H(+) + pyridoxal 5'-phosphate + ADP ⇌ ATP + pyridoxal in the intracellular. ATP:pyridoxal 5'-phosphotransferase (EC 2.7.1.35), encoded by AMIS_32550.
- dioxygen + pyridoxine ⇌ hydrogen peroxide + pyridoxal in the intracellular. Pyridoxine:oxygen oxidoreductase (deaminating) (EC 1.1.3.12, 1.4.3.5), encoded by AMIS_3900.
- H(+) + pyridoxal + NADPH ⇌ pyridoxine + NADP(+) in the intracellular. Pyridoxine:NADP+ 4-oxidoreductase (EC 1.1.1.65), encoded by AMIS_3900.
- H(+) + pyridoxine 5'-phosphate(2-) + ADP ⇌ ATP + pyridoxine in the intracellular. ATP:pyridoxine 5'-phosphotransferase (EC 2.7.1.-, 2.7.1.35), encoded by AMIS_32550.
- H2O + pyridoxine 5'-phosphate(2-) ⇌ pyridoxine + phosphate in the intracellular. pyridoxine-5'-phosphate phosphohydrolase (EC 3.1.3.74), encoded by AMIS_32550.
- pyridoxal + phosphate ⇌ pyridoxal 5'-phosphate + H2O in the intracellular. pyridoxal-5'-phosphate phosphohydrolase (EC 3.1.3.74), encoded by AMIS_32550.
- H(+) + pyridoxal 5'-phosphate + 3 H2O + L-glutamate + phosphate ⇌ D-ribulose 5-phosphate(2-) + L-glutamine zwitterion + D-glyceraldehyde 3-phosphate in the intracellular. Pyridoxal 5-phosphate synthase (EC 4.3.3.6), encoded by AMIS_62850 or AMIS_62860.
- dioxygen + pyridoxine 5'-phosphate(2-) ⇌ pyridoxal 5'-phosphate + hydrogen peroxide in the intracellular. Pyridoxine 5-phosphate:oxygen oxidoreductase (EC 1.4.3.5), encoded by AMIS_3900.
- H(+) + pyridoxamine 5'-phosphate(1-) + ADP ⇌ ATP + pyridoxaminium(1+) in the intracellular. ATP:pyridoxal 5'-phosphotransferase (EC 2.7.1.35), encoded by AMIS_32550.
- H2O + pyridoxamine 5'-phosphate(1-) ⇌ pyridoxaminium(1+) + phosphate in the intracellular. pyridoxamine-5'-phosphate phosphohydrolase (EC 3.1.3.74), encoded by AMIS_32550.
- H2O + 4-(phosphonooxy)-L-threonine ⇌ 4-hydroxy-L-threonine + phosphate in the intracellular. O-Phospho-4-hydroxy-L-threonine phospho-lyase (adding water) (EC 4.2.3.1), encoded by AMIS_72260 or AMIS_77090.
- 2-oxoglutarate + 4-(phosphonooxy)-L-threonine ⇌ (R)-3-hydroxy-2-oxo-4-(phosphonatoooxy)butanoate + L-glutamate in the intracellular. O-Phospho-4-hydroxy-L-threonine:2-oxoglutarate aminotransferase (EC 2.6.1.52), encoded by AMIS_3880.

Genes: AMIS_62850, AMIS_62860, AMIS_3900, AMIS_32550, AMIS_72260, AMIS_77090, AMIS_3880

Subsystem: Vitamin B6 metabolism